One subsystem of 888727.210 (emmamglass/PATHGENN), a genome-scale metabolic model of Eubacterium sulci ATCC 35585: 4 reactions and 6 genes.
The model file names no subsystems; reactions are grouped by the subsystem or pathway that their identifiers have in BiGG, VMH, KEGG or MetaCyc, so a group may be only a fragment of its pathway.
Gene identifiers with a prefix, such as euu:ADJ67_04645, appear to be sequence matches in KEGG and can belong to other species.

- R-S-Cysteinylglycine + H2O ⇌ R-S-Alanine + Glycine in the cytosol. Cytosol Aminopeptidase (EC 3.4.11.1, 3.4.11.2, 3.4.11.23), encoded by euu:ADJ67_04645 or tav:G4V39_07670 or euu:ADJ67_01240.
- Cys-Gly + H2O ⇌ Glycine + L-Cysteine in the cytosol. L-cysteinylglycine dipeptidase (EC 3.4.11.1, 3.4.11.2, 3.4.11.23), encoded by euu:ADJ67_04645 or tav:G4V39_07670 or euu:ADJ67_01240.
- Oxidized glutathione + NADPH + H+ ⇌ NADP + 2 GSH in the cytosol. Glutathione Reductase (Nadph) (EC 1.6.4.2, 1.8.1.7), encoded by llm:llmg_2331.
- H2O2 + 2 GSH → 2 H2O + Oxidized glutathione in the cytosol. GLUTATHIONE PEROXIDASE 6 (EC 1.11.1.9), encoded by euu:ADJ67_03105 or euu:ADJ67_07920.

Genes: llm:llmg_2331, euu:ADJ67_04645, tav:G4V39_07670, euu:ADJ67_01240, euu:ADJ67_03105, euu:ADJ67_07920

Subsystem: Glutathione metabolism